Pathway: Glycerophospholipid metabolism - Salmonella enterica subsp. enterica serovar Typhimurium T000240
KEGG pathway sem00564
Organism: Salmonella enterica subsp. enterica serovar Typhimurium T000240 (Prokaryotes > Bacteria > Enterobacteria > Salmonella)
The steps and any description are KEGG's general ones. This genome's genes are matched to them by orthology.
Class: Metabolism > Lipid metabolism

Phosphatidylethanolamine (PE) biosynthesis, PA => PS => PE (module M00093, complete in this genome)
1. Phosphatidate => CDP-diacylglycerol. CTP + Phosphatidate <=> Diphosphate + CDP-diacylglycerol (R01799, EC 2.7.7.41). Catalysed by phosphatidate cytidylyltransferase: cdsA (STMDT12_C02230).
2. CDP-diacylglycerol => Phosphatidylserine. CDP-diacylglycerol + L-Serine <=> CMP + Phosphatidylserine (R01800, EC 2.7.8.8). Catalysed by CDP-diacylglycerol---serine O-phosphatidyltransferase: pssA (STMDT12_C26770).
3. Phosphatidylserine => Phosphatidylethanolamine. Phosphatidylserine <=> Phosphatidylethanolamine + CO2 (R02055, EC 4.1.1.65). Catalysed by phosphatidylserine decarboxylase: psd (STMDT12_C44800).

Further reactions
* 1,2-Diacyl-sn-glycerol => Phosphatidate. ATP + 1,2-Diacyl-sn-glycerol <=> ADP + Phosphatidate (R02240, EC 2.7.1.107). Catalysed by diacylglycerol kinase (ATP): STMDT12_C43720.
* Phosphatidylcholine => 1-Acyl-sn-glycero-3-phosphocholine. Phosphatidylcholine + H2O <=> 1-Acyl-sn-glycero-3-phosphocholine + Fatty acid (R01315, EC 3.1.1.4). Catalysed by phospholipase A1/A2: STMDT12_C41060.
* Phosphatidylcholine => 2-Acyl-sn-glycero-3-phosphocholine. Phosphatidylcholine + H2O <=> 2-Acyl-sn-glycero-3-phosphocholine + Fatty acid (R01316, EC 3.1.1.32). Catalysed by phospholipase A1/A2: STMDT12_C41060.
* sn-Glycero-3-phosphocholine => sn-Glycerol 3-phosphate + Choline. sn-Glycero-3-phosphocholine + H2O <=> Choline + sn-Glycerol 3-phosphate (R01030, EC 3.1.4.46). Catalysed by glycerophosphoryl diester phosphodiesterase: glpQ (STMDT12_C23030), ugpQ (STMDT12_C36080).
* sn-Glycerol 3-phosphate <=> Glycerone phosphate. sn-Glycerol 3-phosphate + NAD+ <=> Glycerone phosphate + NADH + H+ (R00842, EC 1.1.1.94). Catalysed by glycerol-3-phosphate dehydrogenase (NAD(P)+): gpsA (STMDT12_C37570).
* 1-Acyl-sn-glycerol 3-phosphate => Phosphatidate. Phosphatidate + CoA <=> 1-Acyl-sn-glycerol 3-phosphate + Acyl-CoA (R02241, EC 2.3.1.51). Catalysed by 1-acyl-sn-glycerol-3-phosphate acyltransferase: STMDT12_C32290.
* sn-Glycerol 3-phosphate <=> Glycerone phosphate. sn-Glycerol 3-phosphate + NADP+ <=> Glycerone phosphate + NADPH + H+ (R00844, EC 1.1.1.94). Catalysed by glycerol-3-phosphate dehydrogenase (NAD(P)+): gpsA.
* sn-Glycerol 3-phosphate <=> Glycerone phosphate. sn-Glycerol 3-phosphate + FAD <=> Glycerone phosphate + FADH2 (R00848, EC 1.1.5.3). Catalysed by glycerol-3-phosphate dehydrogenase: glpA (STMDT12_C23050), glpD (STMDT12_C35810); glycerol-3-phosphate dehydrogenase subunit B: STMDT12_C23060; glycerol-3-phosphate dehydrogenase subunit C: glpC (STMDT12_C23070).
* sn-Glycerol 3-phosphate => 1-Acyl-sn-glycerol 3-phosphate. sn-Glycerol 3-phosphate + Acyl-CoA <=> 1-Acyl-sn-glycerol 3-phosphate + CoA (R00851, EC 2.3.1.15). Catalysed by glycerol-3-phosphate O-acyltransferase: STMDT12_C43710.
* sn-Glycerol 3-phosphate => 1-Acyl-sn-glycerol 3-phosphate. Acyl phosphate + sn-Glycerol 3-phosphate <=> 1-Acyl-sn-glycerol 3-phosphate + Orthophosphate (R12241, EC 2.3.1.275). Catalysed by acyl phosphate:glycerol-3-phosphate acyltransferase: STMDT12_C32650.
* Phosphatidylserine => 2-Acyl-sn-glycero-3-phosphoserine. Phosphatidylserine + H2O <=> 2-Acyl-sn-glycero-3-phosphoserine + Fatty acid (R04034, EC 3.1.1.32). Catalysed by phospholipase A1/A2: STMDT12_C41060.
* Ethanolamine <=> Acetaldehyde. Ethanolamine <=> Acetaldehyde + Ammonia (R00749, EC 4.3.1.7). Catalysed by ethanolamine ammonia-lyase large subunit: STMDT12_C24770; ethanolamine ammonia-lyase small subunit: STMDT12_C24760; ethanolamine utilization protein EutA: eutA (STMDT12_C24780).
* Phosphatidylethanolamine => 1-Acyl-sn-glycero-3-phosphoethanolamine. Phosphatidylethanolamine + H2O <=> 1-Acyl-sn-glycero-3-phosphoethanolamine + Fatty acid (R02053, EC 3.1.1.4). Catalysed by phospholipase A1/A2: STMDT12_C41060.
* sn-Glycero-3-phosphoethanolamine => Ethanolamine + sn-Glycerol 3-phosphate. sn-Glycero-3-phosphoethanolamine + H2O <=> Ethanolamine + sn-Glycerol 3-phosphate (R01470, EC 3.1.4.46). Catalysed by glycerophosphoryl diester phosphodiesterase: glpQ, ugpQ.
* Phosphatidylethanolamine => 2-Acyl-sn-glycero-3-phosphoethanolamine. Phosphatidylethanolamine + H2O <=> 2-Acyl-sn-glycero-3-phosphoethanolamine + Fatty acid (R02054, EC 3.1.1.32). Catalysed by phospholipase A1/A2: STMDT12_C41060.
* 2-Acyl-sn-glycero-3-phosphoethanolamine => Phosphatidylethanolamine. Acyl-[acyl-carrier protein] + 2-Acyl-sn-glycero-3-phosphoethanolamine <=> Acyl-carrier protein + Phosphatidylethanolamine (R04864, EC 2.3.1.40). Catalysed by acyl-[acyl-carrier-protein]-phospholipid O-acyltransferase / long-chain-fatty-acid--[acyl-carrier-protein] ligase: STMDT12_C30600.
* CDP-diacylglycerol => Phosphatidate. CDP-diacylglycerol + H2O <=> CMP + Phosphatidate (R01797, EC 3.6.1.26). Catalysed by CDP-diacylglycerol pyrophosphatase: STMDT12_C42110.
* CDP-diacylglycerol => Phosphatidylglycerophosphate. CDP-diacylglycerol + sn-Glycerol 3-phosphate <=> CMP + Phosphatidylglycerophosphate (R01801, EC 2.7.8.5). Catalysed by CDP-diacylglycerol---glycerol-3-phosphate 3-phosphatidyltransferase: STMDT12_C19660.
* Phosphatidylglycerophosphate => Phosphatidylglycerol. Phosphatidylglycerophosphate + H2O <=> Phosphatidylglycerol + Orthophosphate (R02029, EC 3.1.3.27). Catalysed by phosphatidylglycerophosphatase A: STMDT12_C04840; phosphatidylglycerophosphatase B: STMDT12_C17320; phosphatidylglycerophosphatase C: STMDT12_C25890.
* Phosphatidylglycerol => Cardiolipin. 2 Phosphatidylglycerol <=> Cardiolipin + Glycerol (R07390, EC 2.7.8.-). Catalysed by cardiolipin synthase A/B: cls (STMDT12_C17620).

Other genes on the map
* STMDT12_C41100: lysophospholipase L2 [K01048; EC 3.1.1.5]

Modules complete in this genome
* Phosphatidylethanolamine (PE) biosynthesis, PA => PS => PE (M00093)
